Pathway: Biosynthesis of secondary metabolites - Actinoplanes sp. SE50/110 (part 1 of 3)
KEGG pathway ase01110
Organism: Actinoplanes sp. SE50/110 (Prokaryotes > Bacteria > Actinomycetota > Actinoplanes)
Derived from the reference map by orthology, which does not show that the pathway is active here.
Class: Pathway map

## Valine/isoleucine biosynthesis, pyruvate => valine / 2-oxobutanoate => isoleucine (module M00019, complete in this genome)
1) Pyruvate <=> (S)-2-Acetolactate. (S)-2-Acetolactate + CO2 <=> 2 Pyruvate (R00226, EC 2.2.1.6). Catalysed by acetolactate synthase I/II/III large subunit: ilvB (ACPL_7371); acetolactate synthase I/III small subunit: ilvH (ACPL_7370).
2) (S)-2-Acetolactate <=> 3-Hydroxy-3-methyl-2-oxobutanoic acid (R05071, EC 1.1.1.86). Catalysed by ketol-acid reductoisomerase: ilvC (ACPL_7369).
3) 3-Hydroxy-3-methyl-2-oxobutanoic acid <=> (R)-2,3-Dihydroxy-3-methylbutanoate. (R)-2,3-Dihydroxy-3-methylbutanoate + NADP+ <=> 3-Hydroxy-3-methyl-2-oxobutanoic acid + NADPH + H+ (R04440, EC 1.1.1.86). Catalysed by ketol-acid reductoisomerase: ilvC.
  Alternative to steps 2-3: (S)-2-Acetolactate => (R)-2,3-Dihydroxy-3-methylbutanoate. (R)-2,3-Dihydroxy-3-methylbutanoate + NADP+ <=> (S)-2-Acetolactate + NADPH + H+ (R04439, EC 1.1.1.86). Catalysed by ketol-acid reductoisomerase: ilvC.
4) (R)-2,3-Dihydroxy-3-methylbutanoate <=> 3-Methyl-2-oxobutanoic acid. (R)-2,3-Dihydroxy-3-methylbutanoate <=> 3-Methyl-2-oxobutanoic acid + H2O (R04441, EC 4.2.1.9). Catalysed by dihydroxy-acid dehydratase: ilvD (ACPL_7373).
5) 3-Methyl-2-oxobutanoic acid <=> L-Valine. L-Valine + 2-Oxoglutarate <=> 3-Methyl-2-oxobutanoic acid + L-Glutamate (R01214, EC 2.6.1.42). Catalysed by branched-chain amino acid aminotransferase: ilvE (ACPL_7365).
6) New starting compound: 2-Oxobutanoate <=> (S)-2-Aceto-2-hydroxybutanoate. Pyruvate + 2-Oxobutanoate <=> (S)-2-Aceto-2-hydroxybutanoate + CO2 (R08648, EC 2.2.1.6). Catalysed by acetolactate synthase I/II/III large subunit: ilvB; acetolactate synthase I/III small subunit: ilvH.
7) (S)-2-Aceto-2-hydroxybutanoate <=> (R)-3-Hydroxy-3-methyl-2-oxopentanoate (R05069, EC 1.1.1.86). Catalysed by ketol-acid reductoisomerase: ilvC.
8) (R)-3-Hydroxy-3-methyl-2-oxopentanoate <=> (R)-2,3-Dihydroxy-3-methylpentanoate. (R)-2,3-Dihydroxy-3-methylpentanoate + NADP+ <=> (R)-3-Hydroxy-3-methyl-2-oxopentanoate + NADPH + H+ (R05068, EC 1.1.1.86). Catalysed by ketol-acid reductoisomerase: ilvC.
9) (R)-2,3-Dihydroxy-3-methylpentanoate <=> (S)-3-Methyl-2-oxopentanoic acid. (R)-2,3-Dihydroxy-3-methylpentanoate <=> (S)-3-Methyl-2-oxopentanoic acid + H2O (R05070, EC 4.2.1.9). Catalysed by dihydroxy-acid dehydratase: ilvD.
10) (S)-3-Methyl-2-oxopentanoic acid <=> L-Isoleucine. L-Isoleucine + 2-Oxoglutarate <=> (S)-3-Methyl-2-oxopentanoic acid + L-Glutamate (R02199, EC 2.6.1.42). Catalysed by branched-chain amino acid aminotransferase: ilvE.

## Histidine biosynthesis, PRPP => histidine (module M00026, complete in this genome)
1) 5-Phospho-alpha-D-ribose 1-diphosphate <=> 1-(5-Phospho-D-ribosyl)-ATP. 1-(5-Phospho-D-ribosyl)-ATP + Diphosphate <=> ATP + 5-Phospho-alpha-D-ribose 1-diphosphate (R01071, EC 2.4.2.17). Catalysed by ATP phosphoribosyltransferase: hisG (ACPL_6448).
2) 1-(5-Phospho-D-ribosyl)-ATP <=> Phosphoribosyl-AMP. 1-(5-Phospho-D-ribosyl)-ATP + H2O <=> Phosphoribosyl-AMP + Diphosphate (R04035, EC 3.6.1.31). Catalysed by phosphoribosyl-ATP pyrophosphohydrolase: hisE (ACPL_6449).
3) Phosphoribosyl-AMP <=> 5-(5-Phospho-D-ribosylaminoformimino)-1-(5-phosphoribosyl)-imidazole-4-carboxamide. Phosphoribosyl-AMP + H2O <=> 5-(5-Phospho-D-ribosylaminoformimino)-1-(5-phosphoribosyl)-imidazole-4-carboxamide (R04037, EC 3.5.4.19). Catalysed by phosphoribosyl-AMP cyclohydrolase: hisI (ACPL_1802).
4) 5-(5-Phospho-D-ribosylaminoformimino)-1-(5-phosphoribosyl)-imidazole-4-carboxamide <=> N-(5'-Phospho-D-1'-ribulosylformimino)-5-amino-1-(5''-phospho-D-ribosyl)-4-imidazolecarboxamide (R04640, EC 5.3.1.16). Catalysed by phosphoribosyl isomerase A: ACPL_1784.
5) N-(5'-Phospho-D-1'-ribulosylformimino)-5-amino-1-(5''-phospho-D-ribosyl)-4-imidazolecarboxamide <=> D-erythro-1-(Imidazol-4-yl)glycerol 3-phosphate. N-(5'-Phospho-D-1'-ribulosylformimino)-5-amino-1-(5''-phospho-D-ribosyl)-4-imidazolecarboxamide + L-Glutamine <=> D-erythro-1-(Imidazol-4-yl)glycerol 3-phosphate + 1-(5'-Phosphoribosyl)-5-amino-4-imidazolecarboxamide + L-Glutamate (R04558, EC 4.3.2.10). Catalysed by imidazole glycerol-phosphate synthase subunit HisF: hisF (ACPL_1785); imidazole glycerol-phosphate synthase subunit HisH: hisH (ACPL_1782).
6) D-erythro-1-(Imidazol-4-yl)glycerol 3-phosphate <=> 3-(Imidazol-4-yl)-2-oxopropyl phosphate. D-erythro-1-(Imidazol-4-yl)glycerol 3-phosphate <=> 3-(Imidazol-4-yl)-2-oxopropyl phosphate + H2O (R03457, EC 4.2.1.19). Catalysed by imidazoleglycerol-phosphate dehydratase: hisB (ACPL_1781).
7) 3-(Imidazol-4-yl)-2-oxopropyl phosphate <=> L-Histidinol phosphate. L-Histidinol phosphate + 2-Oxoglutarate <=> 3-(Imidazol-4-yl)-2-oxopropyl phosphate + L-Glutamate (R03243, EC 2.6.1.9). Catalysed by histidinol-phosphate aminotransferase: cobC (ACPL_1304), hisC (ACPL_1780), hisC (ACPL_6198), ACPL_8030.
8) L-Histidinol phosphate <=> L-Histidinol. L-Histidinol phosphate + H2O <=> L-Histidinol + Orthophosphate (R03013, EC 3.1.3.15). Catalysed by histidinol-phosphatase (PHP family): ACPL_4378; histidinol-phosphatase: ACPL_5214, ACPL_7574.
9) L-Histidinol <=> L-Histidinal. L-Histidinol + NAD+ <=> L-Histidinal + NADH + H+ (R03012, EC 1.1.1.23). Catalysed by histidinol dehydrogenase: hisD (ACPL_1779).
10) L-Histidinal <=> L-Histidine. L-Histidinal + H2O + NAD+ <=> L-Histidine + NADH + H+ (R01163, EC 1.1.1.23). Catalysed by histidinol dehydrogenase: hisD.

## Heme biosynthesis, plants and bacteria, glutamate => heme (module M00121, complete in this genome)
1) L-Glutamate <=> L-Glutamyl-tRNA(Glu). tRNA(Glu) + L-Glutamate + ATP <=> L-Glutamyl-tRNA(Glu) + Diphosphate + AMP (R05578, EC 6.1.1.17). Catalysed by glutamyl-tRNA synthetase: gltX (ACPL_1530).
2) L-Glutamyl-tRNA(Glu) <=> (S)-4-Amino-5-oxopentanoate. L-Glutamyl-tRNA(Glu) + NADPH + H+ <=> (S)-4-Amino-5-oxopentanoate + tRNA(Glu) + NADP+ (R04109, EC 1.2.1.70). Catalysed by glutamyl-tRNA reductase: hemA (ACPL_7863).
3) (S)-4-Amino-5-oxopentanoate <=> 5-Aminolevulinate. 5-Aminolevulinate <=> (S)-4-Amino-5-oxopentanoate (R02272, EC 5.4.3.8). Catalysed by glutamate-1-semialdehyde 2,1-aminomutase: hemL (ACPL_2141), hemL (ACPL_2335), hemL (ACPL_404).
4) 5-Aminolevulinate <=> Porphobilinogen. 2 5-Aminolevulinate <=> Porphobilinogen + 2 H2O (R00036, EC 4.2.1.24). Catalysed by porphobilinogen synthase: hemB (ACPL_7860).
5) Porphobilinogen <=> Hydroxymethylbilane. 4 Porphobilinogen + H2O <=> Hydroxymethylbilane + 4 Ammonia (R00084, EC 2.5.1.61). Catalysed by hydroxymethylbilane synthase: hemC (ACPL_7862).
6) Hydroxymethylbilane <=> Uroporphyrinogen III. Hydroxymethylbilane <=> Uroporphyrinogen III + H2O (R03165, EC 4.2.1.75). Catalysed by uroporphyrinogen-III synthase: ACPL_2567, ACPL_832; uroporphyrinogen III methyltransferase / synthase: hemD (ACPL_7861).
7) Uroporphyrinogen III <=> Coproporphyrinogen III. Uroporphyrinogen III <=> Coproporphyrinogen III + 4 CO2 (R03197, EC 4.1.1.37). Catalysed by uroporphyrinogen decarboxylase: hemE (ACPL_7086).
8) Coproporphyrinogen III <=> Protoporphyrinogen IX. Coproporphyrinogen III + 2 S-Adenosyl-L-methionine <=> Protoporphyrinogen IX + 2 CO2 + 2 L-Methionine + 2 5'-Deoxyadenosine (R06895, EC 1.3.98.3). Catalysed by oxygen-independent coproporphyrinogen III oxidase: ACPL_2394.
9) Protoporphyrinogen IX <=> Protoporphyrin. Protoporphyrinogen IX + 3 Oxygen <=> Protoporphyrin + 3 Hydrogen peroxide (R03222, EC 1.3.3.4). Catalysed by protoporphyrinogen/coproporphyrinogen III oxidase: hemG (ACPL_7085).
10) Protoporphyrin <=> Heme. Protoporphyrin + Fe2+ <=> Heme + 2 H+ (R00310, EC 4.98.1.1). Catalysed by protoporphyrin/coproporphyrin ferrochelatase: hemH (ACPL_1919).

## C5 isoprenoid biosynthesis, non-mevalonate pathway (module M00096, complete in this genome)
1) D-Glyceraldehyde 3-phosphate + Pyruvate <=> 1-Deoxy-D-xylulose 5-phosphate. Pyruvate + D-Glyceraldehyde 3-phosphate <=> 1-Deoxy-D-xylulose 5-phosphate + CO2 (R05636, EC 2.2.1.7). Catalysed by 1-deoxy-D-xylulose-5-phosphate synthase: dxs (ACPL_7098).
2) 1-Deoxy-D-xylulose 5-phosphate <=> 2-C-Methyl-D-erythritol 4-phosphate. 2-C-Methyl-D-erythritol 4-phosphate + NADP+ <=> 1-Deoxy-D-xylulose 5-phosphate + NADPH + H+ (R05688, EC 1.1.1.267). Catalysed by 1-deoxy-D-xylulose-5-phosphate reductoisomerase: dxr (ACPL_7249).
3) 2-C-Methyl-D-erythritol 4-phosphate <=> 4-(Cytidine 5'-diphospho)-2-C-methyl-D-erythritol. 2-C-Methyl-D-erythritol 4-phosphate + CTP <=> 4-(Cytidine 5'-diphospho)-2-C-methyl-D-erythritol + Diphosphate (R05633, EC 2.7.7.60). Catalysed by 2-C-methyl-D-erythritol 4-phosphate cytidylyltransferase: ispD (ACPL_8037).
4) 4-(Cytidine 5'-diphospho)-2-C-methyl-D-erythritol <=> 2-Phospho-4-(cytidine 5'-diphospho)-2-C-methyl-D-erythritol. 4-(Cytidine 5'-diphospho)-2-C-methyl-D-erythritol + ATP <=> 2-Phospho-4-(cytidine 5'-diphospho)-2-C-methyl-D-erythritol + ADP (R05634, EC 2.7.1.148). Catalysed by 4-diphosphocytidyl-2-C-methyl-D-erythritol kinase: ispE (ACPL_7794).
5) 2-Phospho-4-(cytidine 5'-diphospho)-2-C-methyl-D-erythritol <=> 2-C-Methyl-D-erythritol 2,4-cyclodiphosphate. 2-Phospho-4-(cytidine 5'-diphospho)-2-C-methyl-D-erythritol <=> 2-C-Methyl-D-erythritol 2,4-cyclodiphosphate + CMP (R05637, EC 4.6.1.12). Catalysed by 2-C-methyl-D-erythritol 2,4-cyclodiphosphate synthase: ispF (ACPL_8036).
6) 2-C-Methyl-D-erythritol 2,4-cyclodiphosphate <=> 1-Hydroxy-2-methyl-2-butenyl 4-diphosphate. 2-C-Methyl-D-erythritol 2,4-cyclodiphosphate + 2 Reduced ferredoxin <=> 1-Hydroxy-2-methyl-2-butenyl 4-diphosphate + H2O + 2 Oxidized ferredoxin (R08689, EC 1.17.7.1). Catalysed by (E)-4-hydroxy-3-methylbut-2-enyl-diphosphate synthase: ispG (ACPL_7247). Alternatively: 1-Hydroxy-2-methyl-2-butenyl 4-diphosphate + H2O + Oxidized flavodoxin <=> 2-C-Methyl-D-erythritol 2,4-cyclodiphosphate + Reduced flavodoxin (R10859, EC 1.17.7.3). Catalysed by (E)-4-hydroxy-3-methylbut-2-enyl-diphosphate synthase: ispG.
7) 1-Hydroxy-2-methyl-2-butenyl 4-diphosphate <=> Isopentenyl diphosphate. 1-Hydroxy-2-methyl-2-butenyl 4-diphosphate + 2 Reduced ferredoxin + 2 H+ <=> Isopentenyl diphosphate + 2 Oxidized ferredoxin + H2O (R05884, EC 1.17.7.4). Catalysed by 4-hydroxy-3-methylbut-2-en-1-yl diphosphate reductase: ispH (ACPL_7699).
8) Isopentenyl diphosphate <=> Dimethylallyl diphosphate (R01123, EC 5.3.3.2). Catalysed by isopentenyl-diphosphate Delta-isomerase: ACPL_253.

## Acarbose biosynthesis, sedoheptulopyranose-7P => acarbose (module M00814, complete in this genome)
1) alpha-D-Sedoheptulopyranose 7-phosphate <=> 2-epi-5-epi-Valiolone. alpha-D-Sedoheptulopyranose 7-phosphate <=> 2-epi-5-epi-Valiolone + Orthophosphate (R10937, EC 4.2.3.152). Catalysed by 2-epi-5-epi-valiolone synthase: acbC (ACPL_3680), ACPL_6250.
2) 2-epi-5-epi-Valiolone <=> 2-epi-5-epi-Valiolone 7-phosphate. ATP + 2-epi-5-epi-Valiolone <=> ADP + 2-epi-5-epi-Valiolone 7-phosphate (R11185, EC 2.7.1.188). Catalysed by 2-epi-5-epi-valiolone 7-kinase: acbM (ACPL_3676), ACPL_6249.
3) 2-epi-5-epi-Valiolone 7-phosphate <=> 5-epi-Valiolone 7-phosphate (R11081, EC 5.1.3.35). Catalysed by 2-epi-5-epi-valiolone 7-phosphate 2-epimerase: acbO (ACPL_3679).
4) 5-epi-Valiolone 7-phosphate <=> 5-epi-Valiolol 7-phosphate. 5-epi-Valiolone 7-phosphate + NADH + H+ <=> 5-epi-Valiolol 7-phosphate + NAD+ (R11243, EC 1.1.1.-). Catalysed by 2-epi-valiolone-7-phosphate 1-reductase: acbL (ACPL_3677), ACPL_6251.
5) 5-epi-Valiolol 7-phosphate <=> 1-epi-Valienol 7-phosphate (R11244). Catalysed by cyclitol oxidoreductase: acbN (ACPL_3678).
6) 1-epi-Valienol 7-phosphate <=> 1,7-Diphospho-1-epi-valienol (R11245). Catalysed by 1-epi-valienol-7-phosphate kinase: acbU (ACPL_3668).
7) 1,7-Diphospho-1-epi-valienol <=> NDP-1-epi-valienol 7-phosphate. 1,7-Diphospho-1-epi-valienol + Nucleoside triphosphate <=> NDP-1-epi-valienol 7-phosphate + Diphosphate (R11246, EC 2.7.7.91). Catalysed by valienol-1-phosphate guanylyltransferase: acbR (ACPL_3670).
8) dTDP-4-amino-4,6-dideoxy-D-glucose + NDP-1-epi-valienol 7-phosphate <=> dTDP-acarviose-7-phosphate. NDP-1-epi-valienol 7-phosphate + dTDP-4-amino-4,6-dideoxy-D-glucose <=> dTDP-acarviose-7-phosphate (R11247, EC 2.4.-.-). Catalysed by glycosyltransferase AcbS: acbS (ACPL_3669), acbI (ACPL_3672).
9) dTDP-acarviose-7-phosphate => Acarbose 7IV-phosphate. Reaction R11248. No gene is listed for this step.
10) Acarbose 7IV-phosphate => Acarbose. Reaction R11305. No gene is listed for this step.

## Siroheme biosynthesis, glutamyl-tRNA => siroheme (module M00846, complete in this genome)
1) L-Glutamyl-tRNA(Glu) <=> (S)-4-Amino-5-oxopentanoate. Reaction R04109 (hemA), as in step 2 of module M00121.
2) (S)-4-Amino-5-oxopentanoate <=> 5-Aminolevulinate. Reaction R02272 (hemL), as in step 3 of module M00121.
3) 5-Aminolevulinate <=> Porphobilinogen. Reaction R00036 (hemB), as in step 4 of module M00121.
4) Porphobilinogen <=> Hydroxymethylbilane. Reaction R00084 (hemC), as in step 5 of module M00121.
5) Hydroxymethylbilane <=> Uroporphyrinogen III. Reaction R03165 (ACPL_2567, ACPL_832, hemD), as in step 6 of module M00121.
6) Uroporphyrinogen III <=> Precorrin 2. 2 S-Adenosyl-L-methionine + Uroporphyrinogen III <=> 2 S-Adenosyl-L-homocysteine + Precorrin 2 (R03194, EC 2.1.1.107). Catalysed by uroporphyrin-III C-methyltransferase / precorrin-2 dehydrogenase / sirohydrochlorin ferrochelatase: cysG (ACPL_1306); uroporphyrinogen III methyltransferase / synthase: hemD.
7) Precorrin 2 <=> Sirohydrochlorin. Precorrin 2 + NAD+ <=> Sirohydrochlorin + NADH + H+ (R03947, EC 1.3.1.76). Catalysed by uroporphyrin-III C-methyltransferase / precorrin-2 dehydrogenase / sirohydrochlorin ferrochelatase: cysG.
8) Sirohydrochlorin <=> Siroheme. Siroheme + 2 H+ <=> Fe2+ + Sirohydrochlorin (R02864, EC 4.99.1.4). Catalysed by uroporphyrin-III C-methyltransferase / precorrin-2 dehydrogenase / sirohydrochlorin ferrochelatase: cysG.

## Glyoxylate cycle (module M00012, complete in this genome)
1) Acetyl-CoA + Oxaloacetate <=> Citrate. Citrate + CoA <=> Acetyl-CoA + H2O + Oxaloacetate (R00351, EC 2.3.3.1). Catalysed by citrate synthase: citA (ACPL_2557), ACPL_2558, ACPL_5308, ACPL_549.
2) Citrate <=> cis-Aconitate. Citrate <=> cis-Aconitate + H2O (R01325, EC 4.2.1.3). Catalysed by aconitate hydratase A / 2-methylisocitrate dehydratase: acnA (ACPL_1902).
3) cis-Aconitate <=> Isocitrate. Isocitrate <=> cis-Aconitate + H2O (R01900, EC 4.2.1.3). Catalysed by aconitate hydratase A / 2-methylisocitrate dehydratase: acnA.
4) Isocitrate <=> Glyoxylate. Isocitrate <=> Succinate + Glyoxylate (R00479, EC 4.1.3.1). Catalysed by isocitrate/methylisocitrate lyase: aceA (ACPL_5157).
5) Acetyl-CoA + Glyoxylate <=> (S)-Malate. (S)-Malate + CoA <=> Acetyl-CoA + H2O + Glyoxylate (R00472, EC 2.3.3.9). Catalysed by malate synthase: ACPL_5158, ACPL_6612.
6) (S)-Malate <=> Oxaloacetate. (S)-Malate + NAD+ <=> Oxaloacetate + NADH + H+ (R00342, EC 1.1.1.37). Catalysed by malate dehydrogenase: mdh (ACPL_2382).

## Threonine biosynthesis, aspartate => homoserine => threonine (module M00018, complete in this genome)
1) L-Aspartate <=> 4-Phospho-L-aspartate. ATP + L-Aspartate <=> ADP + 4-Phospho-L-aspartate (R00480, EC 2.7.2.4). Catalysed by aspartate kinase: ask (ACPL_8122).
2) 4-Phospho-L-aspartate <=> L-Aspartate 4-semialdehyde. L-Aspartate 4-semialdehyde + Orthophosphate + NADP+ <=> 4-Phospho-L-aspartate + NADPH + H+ (R02291, EC 1.2.1.11). Catalysed by aspartate-semialdehyde dehydrogenase: asd2 (ACPL_1558), asd1 (ACPL_8121).
3) L-Aspartate 4-semialdehyde <=> L-Homoserine. L-Homoserine + NAD+ <=> L-Aspartate 4-semialdehyde + NADH + H+ (R01773, EC 1.1.1.3). Catalysed by homoserine dehydrogenase: ACPL_7477. Alternatively: L-Homoserine + NADP+ <=> L-Aspartate 4-semialdehyde + NADPH + H+ (R01775, EC 1.1.1.3). Catalysed by homoserine dehydrogenase: ACPL_7477.
4) L-Homoserine <=> O-Phospho-L-homoserine. ATP + L-Homoserine <=> ADP + O-Phospho-L-homoserine (R01771, EC 2.7.1.39). Catalysed by homoserine kinase: thrB (ACPL_7471).
5) O-Phospho-L-homoserine <=> L-Threonine. O-Phospho-L-homoserine + H2O <=> L-Threonine + Orthophosphate (R01466, EC 4.2.3.1). Catalysed by threonine synthase: ACPL_7475, ACPL_7989.

## Lycopene biosynthesis, geranylgeranyl-PP => lycopene (module M00097, complete in this genome)
1) Geranylgeranyl diphosphate <=> Prephytoene diphosphate. 2 Geranylgeranyl diphosphate <=> Diphosphate + Prephytoene diphosphate (R02065, EC 2.5.1.32). Catalysed by 15-cis-phytoene synthase: crtI (ACPL_256).
2) Prephytoene diphosphate <=> 15-cis-Phytoene. Prephytoene diphosphate <=> Diphosphate + 15-cis-Phytoene (R04218, EC 2.5.1.32). Catalysed by 15-cis-phytoene synthase: crtI.
3) 15-cis-Phytoene <=> 15,9'-dicis-Phytofluene. Reaction R09653. No gene is listed for this step.
4) 15,9'-dicis-Phytofluene <=> 9,15,9'-tricis-zeta-Carotene. Reaction R09654. No gene is listed for this step.
5) 9,15,9'-tricis-zeta-Carotene <=> 9,9'-dicis-zeta-Carotene. Reaction R09655. No gene is listed for this step.
6) 9,9'-dicis-zeta-Carotene <=> 7,9,9'-tricis-Neurosporene. Reaction R09656. No gene is listed for this step.
7) 7,9,9'-tricis-Neurosporene <=> 7,9,7',9'-tetracis-Lycopene. Reaction R09658. No gene is listed for this step.
8) 7,9,7',9'-tetracis-Lycopene <=> Lycopene. Reaction R07512. No gene is listed for this step.
9) From the product of step 2: 15-cis-Phytoene <=> all-trans-Phytofluene. 15-cis-Phytoene + Acceptor <=> all-trans-Phytofluene + Reduced acceptor (R09692, EC 1.3.99.28, 1.3.99.29, 1.3.99.31). Catalysed by phytoene desaturase: crtI (ACPL_254).
10) all-trans-Phytofluene <=> all-trans-zeta-Carotene. all-trans-Phytofluene + Acceptor <=> all-trans-zeta-Carotene + Reduced acceptor (R04787, EC 1.3.99.28, 1.3.99.29, 1.3.99.31). Catalysed by phytoene desaturase: crtI.
11) all-trans-zeta-Carotene <=> all-trans-Neurosporene. all-trans-zeta-Carotene + Reduced acceptor + Oxygen <=> all-trans-Neurosporene + 2 H2O + Acceptor (R04798, EC 1.3.99.26, 1.3.99.28, 1.3.99.31). Catalysed by phytoene desaturase: crtI.
12) all-trans-Neurosporene <=> Lycopene. all-trans-Neurosporene + Reduced acceptor + Oxygen <=> Lycopene + Acceptor + 2 H2O (R04800, EC 1.3.99.26, 1.3.99.31). Catalysed by phytoene desaturase: crtI.

## Ornithine-ammonia cycle (module M00978, complete in this genome)
1) Ammonia <=> L-Glutamine. ATP + L-Glutamate + Ammonia <=> ADP + Orthophosphate + L-Glutamine (R00253, EC 6.3.1.2). Catalysed by glutamine synthetase: ACPL_1564, glnA (ACPL_1578), gs1 (ACPL_2404), ACPL_7231.
2) L-Glutamine <=> Carbamoyl phosphate. 2 ATP + L-Glutamine + HCO3- + H2O <=> 2 ADP + Orthophosphate + L-Glutamate + Carbamoyl phosphate (R00575, EC 6.3.5.5). Catalysed by carbamoyl-phosphate synthase large subunit: carB (ACPL_6474); carbamoyl-phosphate synthase small subunit: carA (ACPL_6475).
3) Carbamoyl phosphate <=> L-Citrulline. Carbamoyl phosphate + L-Ornithine <=> Orthophosphate + L-Citrulline (R01398, EC 2.1.3.3). Catalysed by ornithine carbamoyltransferase: argF (ACPL_3996), argF (ACPL_4134), argF (ACPL_6416), argF (ACPL_999).
4) L-Citrulline <=> N-(L-Arginino)succinate. ATP + L-Citrulline + L-Aspartate <=> AMP + Diphosphate + N-(L-Arginino)succinate (R01954, EC 6.3.4.5). Catalysed by argininosuccinate synthase: argG (ACPL_6419).
5) N-(L-Arginino)succinate <=> L-Arginine. N-(L-Arginino)succinate <=> Fumarate + L-Arginine (R01086, EC 4.3.2.1). Catalysed by argininosuccinate lyase: argH (ACPL_6405).
6) L-Arginine <=> CO2 + Ammonia. L-Arginine + 2 H2O <=> L-Ornithine + CO2 + 2 Ammonia (R13308, EC 3.5.3.27). Catalysed by arginine dihydrolase: ACPL_7531, ACPL_8312.

## Pantothenate biosynthesis, valine/L-aspartate => pantothenate (module M00119, complete in this genome)
1) L-Valine <=> 3-Methyl-2-oxobutanoic acid. Reaction R01214 (ilvE), as in step 5 of module M00019.
2) 3-Methyl-2-oxobutanoic acid <=> 2-Dehydropantoate. 5,10-Methylenetetrahydrofolate + 3-Methyl-2-oxobutanoic acid + H2O <=> Tetrahydrofolate + 2-Dehydropantoate (R01226, EC 2.1.2.11). Catalysed by 3-methyl-2-oxobutanoate hydroxymethyltransferase: panB (ACPL_1562).
3) 2-Dehydropantoate <=> (R)-Pantoate. (R)-Pantoate + NADP+ <=> 2-Dehydropantoate + NADPH + H+ (R02472, EC 1.1.1.169). Catalysed by 2-dehydropantoate 2-reductase: ACPL_3147, apbA (ACPL_6626).
4) New starting compound: L-Aspartate <=> beta-Alanine. L-Aspartate <=> beta-Alanine + CO2 (R00489, EC 4.1.1.11, 4.1.1.15). Catalysed by aspartate 1-decarboxylase: panD (ACPL_8063); glutamate decarboxylase: gadB (ACPL_4149).
5) (R)-Pantoate + beta-Alanine <=> Pantothenate. ATP + (R)-Pantoate + beta-Alanine <=> AMP + Diphosphate + Pantothenate (R02473, EC 6.3.2.1). Catalysed by pantoate--beta-alanine ligase: panC (ACPL_8064).

## Leucine biosynthesis, 2-oxoisovalerate => 2-oxoisocaproate (module M00432, complete in this genome)
1) 3-Methyl-2-oxobutanoic acid + Acetyl-CoA <=> alpha-Isopropylmalate. alpha-Isopropylmalate + CoA <=> Acetyl-CoA + 3-Methyl-2-oxobutanoic acid + H2O (R01213, EC 2.3.3.13). Catalysed by 2-isopropylmalate synthase: leuA (ACPL_1029), ACPL_7356, leuA (ACPL_8124), leuA (ACPL_994).
2) alpha-Isopropylmalate <=> (2R,3S)-3-Isopropylmalate. alpha-Isopropylmalate <=> 2-Isopropylmaleate + H2O (R03968, EC 4.2.1.33). Catalysed by 3-isopropylmalate/(R)-2-methylmalate dehydratase large subunit: leuC (ACPL_7347); 3-isopropylmalate/(R)-2-methylmalate dehydratase small subunit: leuD (ACPL_7346). Then: (2R,3S)-3-Isopropylmalate <=> 2-Isopropylmaleate + H2O (R04001, EC 4.2.1.33). Catalysed by 3-isopropylmalate/(R)-2-methylmalate dehydratase large subunit: leuC; 3-isopropylmalate/(R)-2-methylmalate dehydratase small subunit: leuD.
3) (2R,3S)-3-Isopropylmalate => 4-Methyl-2-oxopentanoate. (2R,3S)-3-Isopropylmalate + NAD+ <=> (2S)-2-Isopropyl-3-oxosuccinate + NADH + H+ (R04426, EC 1.1.1.85). Catalysed by 3-isopropylmalate dehydrogenase: leuB (ACPL_7366). Then: 4-Methyl-2-oxopentanoate + CO2 <=> (2S)-2-Isopropyl-3-oxosuccinate (R01652). Non-enzymatic.

## dTDP-L-Rha biosynthesis, Glc-1P => dTDP-L-Rha (module M00793, complete in this genome)
1) D-Glucose 1-phosphate <=> dTDP-glucose. dTTP + D-Glucose 1-phosphate <=> Diphosphate + dTDP-glucose (R02328, EC 2.7.7.24). Catalysed by glucose-1-phosphate thymidylyltransferase: ACPL_3097, acbA (ACPL_3682).
2) dTDP-glucose <=> dTDP-4-oxo-6-deoxy-D-glucose. dTDP-glucose <=> dTDP-4-oxo-6-deoxy-D-glucose + H2O (R06513, EC 4.2.1.46). Catalysed by dTDP-glucose 4,6-dehydratase: rmlB (ACPL_3096), acbB (ACPL_3681).
3) dTDP-4-oxo-6-deoxy-D-glucose <=> dTDP-4-dehydro-beta-L-rhamnose (R06514, EC 5.1.3.13). Catalysed by dTDP-4-dehydrorhamnose 3,5-epimerase: rmlC (ACPL_3098).
4) dTDP-4-dehydro-beta-L-rhamnose <=> dTDP-L-rhamnose. dTDP-L-rhamnose + NADP+ <=> dTDP-4-dehydro-beta-L-rhamnose + NADPH + H+ (R02777, EC 1.1.1.133). Catalysed by dTDP-4-dehydrorhamnose reductase: rmlD (ACPL_3095), ACPL_3183, ACPL_4291.

## C10-C20 isoprenoid biosynthesis, bacteria (module M00364, complete in this genome)
1) Dimethylallyl diphosphate + Isopentenyl diphosphate <=> Geranyl diphosphate. Dimethylallyl diphosphate + Isopentenyl diphosphate <=> Diphosphate + Geranyl diphosphate (R01658, EC 2.5.1.1). Catalysed by geranylgeranyl diphosphate synthase, type I: fps2 (ACPL_1708), ACPL_255, ACPL_3947.
2) Geranyl diphosphate + Isopentenyl diphosphate <=> trans,trans-Farnesyl diphosphate. Geranyl diphosphate + Isopentenyl diphosphate <=> Diphosphate + trans,trans-Farnesyl diphosphate (R02003, EC 2.5.1.10). Catalysed by geranylgeranyl diphosphate synthase, type I: fps2, ACPL_255, ACPL_3947.
3) trans,trans-Farnesyl diphosphate + Isopentenyl diphosphate <=> Geranylgeranyl diphosphate. trans,trans-Farnesyl diphosphate + Isopentenyl diphosphate <=> Diphosphate + Geranylgeranyl diphosphate (R02061, EC 2.5.1.29). Catalysed by geranylgeranyl diphosphate synthase, type I: fps2, ACPL_255, ACPL_3947.

## Riboflavin biosynthesis, plants and bacteria, GTP => riboflavin/FMN/FAD (module M00125, partly present)
1) GTP <=> 2,5-Diamino-6-(5-phospho-D-ribosylamino)pyrimidin-4(3H)-one. GTP + 4 H2O <=> Formate + 2,5-Diamino-6-(5-phospho-D-ribosylamino)pyrimidin-4(3H)-one + 2 Orthophosphate (R00425, EC 3.5.4.25). Catalysed by GTP cyclohydrolase II: ribA (ACPL_3070), ribA (ACPL_676); 3,4-dihydroxy 2-butanone 4-phosphate synthase / GTP cyclohydrolase II: ribA (ACPL_6454).
2) 2,5-Diamino-6-(5-phospho-D-ribosylamino)pyrimidin-4(3H)-one <=> 5-Amino-6-(5'-phosphoribosylamino)uracil. 2,5-Diamino-6-(5-phospho-D-ribosylamino)pyrimidin-4(3H)-one + H2O <=> 5-Amino-6-(5'-phosphoribosylamino)uracil + Ammonia (R03459, EC 3.5.4.26). Catalysed by diaminohydroxyphosphoribosylaminopyrimidine deaminase / 5-amino-6-(5-phosphoribosylamino)uracil reductase: ribG (ACPL_6456).
3) 5-Amino-6-(5'-phosphoribosylamino)uracil <=> 5-Amino-6-(5'-phospho-D-ribitylamino)uracil. 5-Amino-6-(5'-phospho-D-ribitylamino)uracil + NADP+ <=> 5-Amino-6-(5'-phosphoribosylamino)uracil + NADPH + H+ (R03458, EC 1.1.1.193). Catalysed by diaminohydroxyphosphoribosylaminopyrimidine deaminase / 5-amino-6-(5-phosphoribosylamino)uracil reductase: ribG.
4) 5-Amino-6-(5'-phospho-D-ribitylamino)uracil <=> 5-Amino-6-(1-D-ribitylamino)uracil. Reaction R07280. No gene is listed for this step.
5) New starting compound: D-Ribulose 5-phosphate <=> L-3,4-Dihydroxybutan-2-one 4-phosphate. D-Ribulose 5-phosphate <=> L-3,4-Dihydroxybutan-2-one 4-phosphate + Formate (R07281, EC 4.1.99.12). Catalysed by 3,4-dihydroxy 2-butanone 4-phosphate synthase / GTP cyclohydrolase II: ribA.
6) 5-Amino-6-(1-D-ribitylamino)uracil + L-3,4-Dihydroxybutan-2-one 4-phosphate <=> 6,7-Dimethyl-8-(D-ribityl)lumazine. 5-Amino-6-(1-D-ribitylamino)uracil + L-3,4-Dihydroxybutan-2-one 4-phosphate <=> 6,7-Dimethyl-8-(D-ribityl)lumazine + 2 H2O + Orthophosphate (R04457, EC 2.5.1.78). Catalysed by 6,7-dimethyl-8-ribityllumazine synthase: ribH (ACPL_6453).
7) 6,7-Dimethyl-8-(D-ribityl)lumazine <=> Riboflavin. 2 6,7-Dimethyl-8-(D-ribityl)lumazine <=> Riboflavin + 5-Amino-6-(1-D-ribitylamino)uracil (R00066, EC 2.5.1.9). Catalysed by riboflavin synthase: ribC (ACPL_6455).
8) Riboflavin <=> FMN. ATP + Riboflavin <=> ADP + FMN (R00549, EC 2.7.1.26). Catalysed by riboflavin kinase / FMN adenylyltransferase: ribF (ACPL_7206).
9) FMN <=> FAD. ATP + FMN <=> Diphosphate + FAD (R00161, EC 2.7.7.2). Catalysed by riboflavin kinase / FMN adenylyltransferase: ribF.

## Lysine biosynthesis, DAP aminotransferase pathway, aspartate => lysine (module M00527, partly present)
1) L-Aspartate <=> 4-Phospho-L-aspartate. Reaction R00480 (ask), as in step 1 of module M00018.
2) 4-Phospho-L-aspartate <=> L-Aspartate 4-semialdehyde. Reaction R02291 (asd2, asd1), as in step 2 of module M00018.
3) L-Aspartate 4-semialdehyde <=> (2S,4S)-4-Hydroxy-2,3,4,5-tetrahydrodipicolinate. L-Aspartate 4-semialdehyde + Pyruvate <=> (2S,4S)-4-Hydroxy-2,3,4,5-tetrahydrodipicolinate + H2O (R10147, EC 4.3.3.7). Catalysed by 4-hydroxy-tetrahydrodipicolinate synthase: dapA (ACPL_2038), dapA (ACPL_4290), ACPL_4603, dapA (ACPL_7195).
4) (2S,4S)-4-Hydroxy-2,3,4,5-tetrahydrodipicolinate <=> 2,3,4,5-Tetrahydrodipicolinate. 2,3,4,5-Tetrahydrodipicolinate + NAD+ + H2O <=> (2S,4S)-4-Hydroxy-2,3,4,5-tetrahydrodipicolinate + NADH + H+ (R04198, EC 1.17.1.8). Catalysed by 4-hydroxy-tetrahydrodipicolinate reductase: dapB (ACPL_7202). Alternatively: 2,3,4,5-Tetrahydrodipicolinate + NADP+ + H2O <=> (2S,4S)-4-Hydroxy-2,3,4,5-tetrahydrodipicolinate + NADPH + H+ (R04199, EC 1.17.1.8). Catalysed by 4-hydroxy-tetrahydrodipicolinate reductase: dapB.
5) 2,3,4,5-Tetrahydrodipicolinate <=> LL-2,6-Diaminoheptanedioate. Reaction R07613. No gene is listed for this step.
6) LL-2,6-Diaminoheptanedioate <=> meso-2,6-Diaminoheptanedioate (R02735, EC 5.1.1.7). Catalysed by diaminopimelate epimerase: dapF (ACPL_7155).
7) meso-2,6-Diaminoheptanedioate <=> L-Lysine. meso-2,6-Diaminoheptanedioate <=> L-Lysine + CO2 (R00451, EC 4.1.1.20). Catalysed by diaminopimelate decarboxylase: ACPL_6243, lysA (ACPL_7478).

## Shikimate pathway, phosphoenolpyruvate + erythrose-4P => chorismate (module M00022, partly present)
1) Phosphoenolpyruvate + D-Erythrose 4-phosphate <=> 2-Dehydro-3-deoxy-D-arabino-heptonate 7-phosphate. Phosphoenolpyruvate + D-Erythrose 4-phosphate + H2O <=> 2-Dehydro-3-deoxy-D-arabino-heptonate 7-phosphate + Orthophosphate (R01826, EC 2.5.1.54). Catalysed by 3-deoxy-7-phosphoheptulonate synthase: aroG (ACPL_1698), aroG (ACPL_692).
2) 2-Dehydro-3-deoxy-D-arabino-heptonate 7-phosphate <=> 3-Dehydroquinate. 2-Dehydro-3-deoxy-D-arabino-heptonate 7-phosphate <=> 3-Dehydroquinate + Orthophosphate (R03083, EC 4.2.3.4). Catalysed by 3-dehydroquinate synthase: aroB (ACPL_6483).
3) 3-Dehydroquinate <=> 3-Dehydroshikimate. 3-Dehydroquinate <=> 3-Dehydroshikimate + H2O (R03084, EC 4.2.1.10). Catalysed by 3-dehydroquinate dehydratase II: aroQ (ACPL_6482).
4) 3-Dehydroshikimate <=> Shikimate. Reaction R02413. No gene is listed for this step.
5) Shikimate <=> Shikimate 3-phosphate. ATP + Shikimate <=> ADP + Shikimate 3-phosphate (R02412, EC 2.7.1.71). Catalysed by shikimate kinase: ACPL_6484.
6) Shikimate 3-phosphate <=> 5-O-(1-Carboxyvinyl)-3-phosphoshikimate. Phosphoenolpyruvate + Shikimate 3-phosphate <=> Orthophosphate + 5-O-(1-Carboxyvinyl)-3-phosphoshikimate (R03460, EC 2.5.1.19). Catalysed by 3-phosphoshikimate 1-carboxyvinyltransferase: ACPL_7572.
7) 5-O-(1-Carboxyvinyl)-3-phosphoshikimate <=> Chorismate. 5-O-(1-Carboxyvinyl)-3-phosphoshikimate <=> Chorismate + Orthophosphate (R01714, EC 4.2.3.5). Catalysed by chorismate synthase: aroC (ACPL_6485).

## Tryptophan biosynthesis, chorismate => tryptophan (module M00023, partly present)
1) Chorismate <=> Anthranilate. Chorismate + Ammonia <=> Anthranilate + Pyruvate + H2O (R00985, EC 4.1.3.27). Catalysed by anthranilate synthase component I: trpE (ACPL_1803). Alternatively: Chorismate + L-Glutamine <=> Anthranilate + Pyruvate + L-Glutamate (R00986, EC 4.1.3.27). Catalysed by anthranilate synthase component I: trpE.
2) Anthranilate <=> N-(5-Phospho-D-ribosyl)anthranilate. N-(5-Phospho-D-ribosyl)anthranilate + Diphosphate <=> Anthranilate + 5-Phospho-alpha-D-ribose 1-diphosphate (R01073, EC 2.4.2.18). Catalysed by anthranilate phosphoribosyltransferase: trpD (ACPL_1645).
3) N-(5-Phospho-D-ribosyl)anthranilate <=> 1-(2-Carboxyphenylamino)-1-deoxy-D-ribulose 5-phosphate (R03509, EC 5.3.1.24). Catalysed by phosphoribosyl isomerase A: ACPL_1784.
4) 1-(2-Carboxyphenylamino)-1-deoxy-D-ribulose 5-phosphate <=> Indoleglycerol phosphate. 1-(2-Carboxyphenylamino)-1-deoxy-D-ribulose 5-phosphate <=> Indoleglycerol phosphate + CO2 + H2O (R03508, EC 4.1.1.48). Catalysed by indole-3-glycerol phosphate synthase: trpC (ACPL_1806).
5) Indoleglycerol phosphate <=> L-Tryptophan. L-Serine + Indoleglycerol phosphate <=> L-Tryptophan + D-Glyceraldehyde 3-phosphate + H2O (R02722, EC 4.2.1.20). Catalysed by tryptophan synthase alpha chain: trpA (ACPL_1808), trpA (ACPL_3022); tryptophan synthase beta chain: trpB (ACPL_1807), trpB (ACPL_3021).

## Ubiquinone biosynthesis, prokaryotes, chorismate (+ polyprenyl-PP) => ubiquinol (module M00117, partly present)
1) Chorismate <=> 4-Hydroxybenzoate. Reaction R01302. No gene is listed for this step.
2) 4-Hydroxybenzoate + all-trans-Polyprenyl diphosphate <=> 4-Hydroxy-3-polyprenylbenzoate. all-trans-Polyprenyl diphosphate + 4-Hydroxybenzoate <=> 4-Hydroxy-3-polyprenylbenzoate + Diphosphate (R05000, EC 2.5.1.39). Catalysed by 4-hydroxybenzoate polyprenyltransferase: ubiA (ACPL_412).
3) 4-Hydroxy-3-polyprenylbenzoate <=> 2-Polyprenylphenol. 2-Polyprenylphenol + CO2 <=> 4-Hydroxy-3-polyprenylbenzoate (R04985, EC 4.1.1.98). Catalysed by 4-hydroxy-3-polyprenylbenzoate decarboxylase: ubiD (ACPL_411); flavin prenyltransferase: ubiX (ACPL_413).
4) 2-Polyprenylphenol <=> 2-Polyprenyl-6-hydroxyphenol. Reaction R08768. No gene is listed for this step.
5) 2-Polyprenyl-6-hydroxyphenol <=> 2-Polyprenyl-6-methoxyphenol. 2-Polyprenyl-6-hydroxyphenol + S-Adenosyl-L-methionine <=> 2-Polyprenyl-6-methoxyphenol + S-Adenosyl-L-homocysteine (R08769, EC 2.1.1.222). Catalysed by 2-polyprenyl-6-hydroxyphenyl methylase / 3-demethylubiquinone-9 3-methyltransferase: ubiG (ACPL_8042).
6) 2-Polyprenyl-6-methoxyphenol <=> 2-Methoxy-6-all-trans-polyprenyl-1,4-benzoquinol. Reaction R12658. No gene is listed for this step.
7) 2-Methoxy-6-all-trans-polyprenyl-1,4-benzoquinol <=> 5-Methoxy-2-methyl-3-(all-trans-polyprenyl)benzene-1,4-diol. S-Adenosyl-L-methionine + 2-Methoxy-6-all-trans-polyprenyl-1,4-benzoquinol <=> S-Adenosyl-L-homocysteine + 5-Methoxy-2-methyl-3-(all-trans-polyprenyl)benzene-1,4-diol (R09737, EC 2.1.1.201). Catalysed by demethylmenaquinone methyltransferase / 2-methoxy-6-polyprenyl-1,4-benzoquinol methylase: ubiE (ACPL_442).
8) 5-Methoxy-2-methyl-3-(all-trans-polyprenyl)benzene-1,4-diol <=> 3-Demethylubiquinol. Reaction R12067. No gene is listed for this step.
